AGORA2 Salmonella enterica subsp enterica serovar Agona str 56 O 08: Galactose metabolism
Organism: Salmonella enterica subsp enterica serovar Agona str 56 O 08
10 reactions and 21 genes.

1. 2-dehydro-3-deoxy-6-phosphogalactonate aldolase, EC 4.1.2.21
   2-Dehydro-3-deoxy-D-galactonate 6-phosphate ⇌ Glyceraldehyde 3-phosphate + Pyruvate  (cytosol)
   Genes: SA56_RS14070

2. galactose-6-phosphate isomerase, EC 5.3.1.26
   6-Phospho-D-galactose ⇌ D-Tagatose 6-phosphate  (cytosol)
   Genes: SA56_RS23715 or WP_000151705.1

3. Galactitol-1-phosphate dehydrogenase, EC 1.1.1.251
   Galactitol 1-phosphate + NAD+ ⇌ H+ + NADH + D-Tagatose 6-phosphate  (cytosol)
   Genes: (SA56_RS13830 or WP_000844173.1 or SA56_RS23210 or WP_000866539.1 or SA56_RS23220 or WP_000869376.1) or (SA56_RS23220 or WP_000869376.1 or WP_000866539.1 or SA56_RS23210 or WP_000844173.1 or SA56_RS13830)

4. Galactokinase, EC 2.7.1.6
   ATP + D-Galactose → ADP + D-galactopyranose 1-phosphate + H+  (cytosol)
   Genes: SA56_RS26155 or WP_001049357.1

5. Galactose-1-Phosphate Uridylyltransferase, EC 2.7.7.10, 2.7.7.64
   D-galactopyranose 1-phosphate + H+ + UTP ⇌ Diphosphate + UDP-D-galactose(2-)  (cytosol)
   Genes: WP_000187473.1 or SA56_RS26150

6. UDPglucose 4-Epimerase, EC 5.1.3.2
   UDPglucose ⇌ UDP-D-galactose(2-)  (cytosol)
   Genes: SA56_RS26145 or WP_001265467.1 or SA56_RS21665

7. UDPglucose-Hexose-1-Phosphate Uridylyltransferase, EC 2.7.7.12
   D-galactopyranose 1-phosphate + UDPglucose ⇌ D-Glucose 1-phosphate + UDP-D-galactose(2-)  (cytosol)

8. UTP-Glucose-1-Phosphate Uridylyltransferase, EC 2.7.7.9
   D-Glucose 1-phosphate + H+ + UTP ⇌ Diphosphate + UDPglucose  (cytosol)
   Genes: SA56_RS21620 or WP_000729450.1 or SA56_RS18155 or WP_000981469.1

9. galactitol-1-phosphate:NAD+ oxidoreductase
   Galactitol 1-phosphate + NAD+ ⇌ L-Tagatose 6-phosphate + NADH  (cytosol)
   Genes: WP_000869376.1 or SA56_RS23220 or WP_000866539.1 or SA56_RS23210 or WP_000844173.1 or SA56_RS13830

10. 1,4-Lactone hydroxyacylhydrolase
   1,4-Lactone + H2O ⇌ 4-Hydroxyacid + H+  (cytosol)
   Genes: WP_000560527.1